One subsystem of output_pathwaytools_sf301 (PaulineGHG/aucomana), a genome-scale metabolic model of an organism or community that the file does not name: 12 reactions and 19 genes.

- D-sedoheptulose 7-phosphate + D-glyceraldehyde 3-phosphate ⇌ D-ribose 5-phosphate + D-xylulose 5-phosphate in the cytosol. transketolase 2 isozyme, encoded by (SF2925) or (SF2507).
- D-ribose 5-phosphate ⇌ D-ribulose 5-phosphate in the cytosol. ribosephosphate isomerase, encoded by SF2899.
- D-ribulose 5-phosphate ⇌ D-xylulose 5-phosphate in the cytosol. D-ribulose-5-phosphate 3-epimerase, encoded by SF3404.
- 2-phospho-D-glycerate ⇌ H2O + phosphoenolpyruvate in the cytosol. enolase, encoded by SF2794.
- H+ + phosphoenolpyruvate + ADP → ATP + pyruvate in the cytosol. pyruvate kinase I, encoded by (SF1864) or (SF1705).
- 2-phospho-D-glycerate ⇌ 3-phospho-D-glycerate in the cytosol. putative 2,3-bisphosphoglycerate-independent phosphoglycerate mutase, encoded by SF3651.
- 3-phospho-D-glycerate + ATP ⇌ 3-phospho-D-glyceroyl phosphate + ADP in the cytosol. phosphoglycerate kinase, encoded by SF2911.
- D-glyceraldehyde 3-phosphate + phosphate + NAD+ ⇌ H+ + 3-phospho-D-glyceroyl phosphate + NADH in the cytosol. glyceraldehyde-3-phosphate dehydrogenase A, encoded by (SF1796) or (SF1444) or (SF1795).
- ATP + acetate ⇌ ADP + acetyl phosphate in the cytosol. acetate kinase, encoded by SF2372.
- D-glucopyranose + ATP → D-glucopyranose 6-phosphate + ADP + H+ in the cytosol. glucokinase, encoded by SF2454.
- D-glucopyranose 6-phosphate ⇌ β-D-fructofuranose 6-phosphate in the cytosol. glucosephosphate isomerase, encoded by SF4180.
- D-sedoheptulose 7-phosphate + D-glyceraldehyde 3-phosphate ⇌ β-D-fructofuranose 6-phosphate + D-erythrose 4-phosphate in the cytosol. transaldolase A, encoded by (SF4024) or (SF2506) or (SF0775) or (SF0009).

Genes: SF2925, SF2507, SF2794, SF3651, SF2372, SF1796, SF1444, SF1795, SF2454, SF1864, SF1705, SF4180, SF2911, SF2899, SF3404, SF4024, SF2506, SF0775, SF0009

Subsystem: Bifidobacterium shunt